MetaCyc:dTDP-beta-L-rhamnose biosynthesis in an organism or community that the file does not name
Subsystem of Model Exported from COBRA Toolbox (emilpaulitz/PCM), a genome-scale metabolic model of an organism or community that the file does not name. It holds 4 reactions and 1 gene.

reaction | equation | compartment | EC | gene rule | PMID
Phosphoglucomutase | beta-D-glucose 6-phosphate + 0.0396001 prot_G01260 → Glucose 1-phosphate | chloroplast | 5.4.2.2 | ATZin9_5G50290 | -
Phosphoglucomutase (reversible) | Glucose 1-phosphate + 0.116747 prot_G01260 → beta-D-glucose 6-phosphate | chloroplast | 5.4.2.2 | ATZin9_5G50290 | -
alpha-D-glucose 1,6-phosphomutase | 2 H+, proton + Glucose 1-phosphate + 0.116747 prot_G01260 → D-Glucose 6-phosphate | chloroplast | 5.4.2.2 | ATZin9_5G50290 | -
alpha-D-glucose 1,6-phosphomutase (reversible) | D-Glucose 6-phosphate + 0.0396001 prot_G01260 → 2 H+, proton + Glucose 1-phosphate | chloroplast | 5.4.2.2 | ATZin9_5G50290 | -